One subsystem of SRR9205905.asm1 (Gibbons-Lab/2021_microbiome_course_data), a genome-scale metabolic model of an organism or community that the file does not name: 6 reactions and 7 genes.
The model file names no subsystems; reactions are grouped by the subsystem or pathway that their identifiers have in BiGG, VMH, KEGG or MetaCyc, so a group may be only a fragment of its pathway.

- 3-Hydroxypropanal + H+ + NADH <=> 1,3-Propanediol + NAD+ in the cytosol. 1,3-propanediol dehydrogenase (EC 1.1.1.202), encoded by k141_55_21. Rhea 23188, 23189; KEGG R03119; MetaNetX MNXR94691.
- Butanoyl-CoA <=> Isobutyryl-CoA in the cytosol. Isobutyryl-CoA mutase (EC 5.4.99.13), encoded by k141_56_332. Rhea 13141, 13142; KEGG R01181; MetaNetX MNXR100777.
- Myo-Inositol + NAD+ => 2-Inosose + H+ + NADH in the cytosol. Inositol 2-dehydrogenase (EC 1.1.1.18), no gene assigned. Rhea 16949, 16950; KEGG R01183; MetaNetX MNXR100842.
- Acetoacetate + Succinyl-CoA <=> Acetoacetyl-CoA + Succinate in the cytosol. 3-oxoacid CoA-transferase (Succinyl-CoA: acetoacetate) (EC 2.8.3.5), encoded by k141_10_77. Rhea 25480, 25481; KEGG R00410; MetaNetX MNXR102148.
- 2 H+ [periplasm] + Menaquinone 8 [cytosol] + Succinate [cytosol] => Fumarate [cytosol] + 2 H+ [cytosol] + Menaquinol 8 [cytosol]. Fumarate reductase / succinate dehydrogenase (irreversible) (periplasmic, membrane potential dissipating), encoded by k141_10_15 and k141_10_16 and k141_10_17. MetaNetX MNXR99638.
- ATP + Phosphate + Pyruvate => AMP + H+ + Phosphoenolpyruvate + Diphosphate in the cytosol. Pyruvate,phosphate dikinase. (EC 2.7.9.1), encoded by k141_18_134. Rhea 10756, 10757; KEGG R00206; MetaNetX MNXR103107.

Subsystem: Central Metabolism